# De Novo Triacylglycerol Biosynthesis TG(18:3(6Z,9Z,12Z)/18:3(6Z,9Z,12Z)/20:3(8Z,11Z,14Z)) (SMP0086288, PW087307)

Organism: Caenorhabditis elegans
Category: Metabolic

## Summary
A triglyceride (TG, triacylglycerol, TAG, or triacylglyceride) is an ester derived from glycerol and three fatty acids. Triglycerides are the main constituents of body fat in humans and other animals, as well as vegetable fat (Wikipedia). De novo biosynthesis of triglycerides is also known as the phosphatidic acid pathway. All membrane-localized enzymes are coloured dark green in the image. First, dihydroxyacetone phosphate (or glycerone phosphate) from glycolysis is used by the cytoplasmic enzyme glycerol-3-phosphate dehydrogenase [NAD(+)] to synthesize sn-glycerol 3-phosphate. Second, the mitochondrial outer membrane enzyme glycerol-3-phosphate acyltransferase esterifies an acyl-group to the sn-1 position of sn-glycerol 3-phosphate to form 1-acyl-sn-glycerol 3-phosphate (lysophosphatidic acid or LPA). The next three steps are localized to the endoplasmic reticulum membrane. The enzyme 1-acyl-sn-glycerol-3-phosphate acyltransferase converts LPA into phosphatidic acid (1,2-diacyl-sn-glycerol 3-phosphate) by esterifying an acyl-group to the sn-2 position of the glycerol backbone. Next, phosphatidate phosphatase catalyzes the conversion of phosphatidic acid into diacylglycerol. Last, the enzyme diacylglycerol O-acyltransferase synthesizes triacylglycerol from diacylglycerol and a fatty acyl-CoA.

## Steps
1. NADH + Dihydroxyacetone phosphate + Hydrogen Ion => NAD + Glycerol 3-phosphate; enzyme: Glycerol-3-phosphate dehydrogenase [NAD(+)], cytoplasmic (gpdh-2)
2. gamma-Linolenoyl-CoA + Glycerol 3-phosphate => Coenzyme A + LPA(18:3(6Z,9Z,12Z)/0:0); enzyme: Probable glycerol-3-phosphate acyltransferase, mitochondrial (acl-6)
3. Transport: LPA(18:3(6Z,9Z,12Z)/0:0) [Mitochondrial Outer Membrane] => LPA(18:3(6Z,9Z,12Z)/0:0) [Endoplasmic Reticulum Membrane]
4. LPA(18:3(6Z,9Z,12Z)/0:0) + gamma-Linolenoyl-CoA => Coenzyme A + PA(18:3(6Z,9Z,12Z)/18:3(6Z,9Z,12Z)); enzyme: Putative 1-acyl-sn-glycerol-3-phosphate acyltransferase acl-1 (acl-1)
5. Water + PA(18:3(6Z,9Z,12Z)/18:3(6Z,9Z,12Z)) => DG(18:3(6Z,9Z,12Z)/18:3(6Z,9Z,12Z)/0:0) + Phosphate; enzyme: LiPIN (Mammalian lipodystrophy associated) homolog (lpin-1)
6. Dihomo-gamma-Linolenoyl-CoA + DG(18:3(6Z,9Z,12Z)/18:3(6Z,9Z,12Z)/0:0) => Coenzyme A + TG(18:3(6Z,9Z,12Z)/18:3(6Z,9Z,12Z)/20:3(8Z,11Z,14Z)); enzyme: O-acyltransferase (mboa-2)

## Linked pathways
Glycolysis via Dihydroxyacetone phosphate

## Proteins
Probable glycerol-3-phosphate dehydrogenase 2 (gpdh-2, P34517); O-acyltransferase (mboa-2, Q9NCE1); LiPIN (Mammalian lipodystrophy associated) homolog (lpin-1, Q9XXT5); Putative 1-acyl-sn-glycerol-3-phosphate acyltransferase acl-1 (acl-1, Q93841); Probable glycerol-3-phosphate acyltransferase, mitochondrial (acl-6, Q22949)

## Metabolites
Coenzyme A; DG(18:3(6Z,9Z,12Z)/18:3(6Z,9Z,12Z)/0:0); Dihomo-gamma-Linolenoyl-CoA; Dihydroxyacetone phosphate; Glycerol 3-phosphate; Hydrogen Ion; LPA(18:3(6Z,9Z,12Z)/0:0); NAD; NADH; PA(18:3(6Z,9Z,12Z)/18:3(6Z,9Z,12Z)); Phosphate; TG(18:3(6Z,9Z,12Z)/18:3(6Z,9Z,12Z)/20:3(8Z,11Z,14Z)); Water; gamma-Linolenoyl-CoA